One subsystem of AGORA2 Salmonella enterica subsp enterica serovar Enteritidis str SARB17, a genome-scale metabolic model of Salmonella enterica subsp enterica serovar Enteritidis str SARB17, version 2.01: 13 reactions and 12 genes.

1. ATP:Pantothenate 4-Phosphotransferase, EC 2.7.1.33
   ATP + pantetheine <-> ADP + H+ + Pantetheine 4-phosphate  (cytosol)
   Genes: 1029984.3.2621_7.peg

2. Phosphopantetheine Adenylyltransferase (Ec 2.7.7.3)
   ATP + H+ + Pantetheine 4-phosphate -> Dephospho-CoA + Diphosphate  (cytosol)
   Genes: 1029984.3.2802_15.peg

3. Dephospho Coenzyme A Kinase, EC 2.7.1.24
   ATP + Dephospho-CoA -> ADP + CoA + H+  (cytosol)
   Genes: 1029984.3.15_12.peg

4. 2 dehydropantoate formaldehyde lyase 3 methyl 2 oxobutanoate forming
   2-Dehydropantoate <-> 3-methyl-2-oxobutanoate + formaldehyde  (cytosol)
   Genes: SEEERB17_RS37865

5. 3-methyl-2-oxobutanoate hydroxymethyltransferase, EC 2.1.2.11
   3-methyl-2-oxobutanoate + H2O + 5,10-Methylenetetrahydrofolate -> 2-Dehydropantoate + 5,6,7,8-Tetrahydrofolate  (cytosol)
   Genes: 1029984.3.3786.peg

6. 2-dehydropantoate 2-reductase, EC 1.1.1.169
   2-Dehydropantoate + H+ + NADPH -> NADP+ + (R)-Pantoate  (cytosol)
   Genes: 1029984.3.1807.peg or 1029984.3.2235.peg

7. pantothenate synthase, EC 6.3.2.1
   beta-alanine + ATP + (R)-Pantoate -> AMP + H+ + (R)-Pantothenate + Diphosphate  (cytosol)
   Genes: 1029984.3.3785.peg

8. Pantothenate Kinase, EC 2.7.1.33
   ATP + (R)-Pantothenate -> D-4-Phosphopantothenate + ADP + H+  (cytosol)
   Genes: 1029984.3.2621_7.peg

9. Phosphopantothenate-Cysteine Ligase, EC 6.3.2.-, 6.3.2.5
   D-4-Phosphopantothenate + ATP + L-cysteine -> N-((R)-4-Phosphopantothenoyl)-L-cysteine + AMP + H+ + Diphosphate  (cytosol)
   Genes: SEEERB17_RS38530

10. Phosphopantothenoylcysteine Decarboxylase, EC 4.1.1.36
   N-((R)-4-Phosphopantothenoyl)-L-cysteine + H+ -> CO2 + Pantetheine 4-phosphate  (cytosol)
   Genes: 1029984.3.2807.peg

11. (R)-4-Phosphopantothenate:L-Cysteine Ligase Ec:6.3.2.5
   D-4-Phosphopantothenate + CTP + L-cysteine -> N-((R)-4-Phosphopantothenoyl)-L-cysteine + CMP + H+ + Diphosphate  (cytosol)
   Genes: 1029984.3.2807.peg

12. acyl-carrier protein synthase, EC 2.7.8.7
   apoprotein + CoA -> acyl carrier protein + H+ + adenosine 3,5-bismonophosphate(4-)  (cytosol)
   Genes: SEEERB17_RS34065

13. [acyl-carrier-protein] phosphodiesterase, EC 3.1.4.14
   acyl carrier protein + H2O -> apoprotein + H+ + Pantetheine 4-phosphate  (cytosol)
   Genes: SEEERB17_RS35930

Subsystem: CoA synthesis